De Novo Triacylglycerol Biosynthesis TG(22:0/16:1(9Z)/22:5(4Z,7Z,10Z,13Z,16Z)) (PW171190)

Organism: Rattus norvegicus
Category: Metabolic
Propagated by homology from PW020544

Summary
A triglyceride (TG, triacylglycerol, TAG, or triacylglyceride) is an ester derived from glycerol and three fatty acids. Triglycerides are the main constituents of body fat in humans and other animals, as well as vegetable fat. They are also present in the blood to enable the bidirectional transference of adipose fat and blood glucose from the liver, and are a major component of human skin oils. (Wikipedia) De novo biosynthesis of triglycerides is also known as the phosphatidic acid pathway, and it is mainly associated with the liver and adipose tissue. All membrane-localized enzymes are coloured dark green in the image. First, dihydroxyacetone phosphate (or glycerone phosphate) from glycolysis is used by the cytosolic enzyme glycerol-3-phosphate dehydrogenase [NAD(+)] to synthesize sn-glycerol 3-phosphate. Second, the mitochondrial outer membrane enzyme glycerol-3-phosphate acyltransferase esterifies an acyl-group to the sn-1 position of sn-glycerol 3-phosphate to form 1-acyl-sn-glycerol 3-phosphate (lysophosphatidic acid or LPA). The next three steps are localized to the endoplasmic reticulum membrane. The enzyme 1-acyl-sn-glycerol-3-phosphate acyltransferase converts LPA into phosphatidic acid (1,2-diacyl-sn-glycerol 3-phosphate) by esterifying an acyl-group to the sn-2 position of the glycerol backbone. Next, magnesium-dependent phosphatidate phosphatase catalyzes the conversion of phosphatidic acid into diacylglycerol. Last, the enzyme diacylglycerol O-acyltransferase synthesizes triacylglycerol from diacylglycerol and a fatty acyl-CoA.

Reactions among these elements
1. Dihydroxyacetone phosphate + NADH => Glycerol 3-phosphate + NAD; catalysed by Glycerol-3-phosphate dehydrogenase [NAD(+)], cytoplasmic
2. Docosanoyl-CoA + Glycerol 3-phosphate => Coenzyme A + LysoPA(22:0/0:0); catalysed by Glycerol-3-phosphate acyltransferase (Gpat2)
3. LysoPA(22:0/0:0) + Palmitoleyl-CoA => Coenzyme A + PA(22:0/16:1(9Z)); catalysed by 1-Acyl-sn-glycerol-3-phosphate acyltransferase
4. PA(22:0/16:1(9Z)) + Water => DG(22:0/16:1(9Z)/0:0) + Phosphate; catalysed by Phosphatidate phosphatase
5. DG(22:0/16:1(9Z)/0:0) + Osbondoyl-CoA => TG(22:0/16:1(9Z)/22:5(4Z,7Z,10Z,13Z,16Z)) + Coenzyme A; catalysed by Diacylglycerol O-acyltransferase

Proteins
Glycerol-3-phosphate dehydrogenase [NAD(+)], cytoplasmic (Gpd1, Q5I0F4)

Metabolites
Coenzyme A; DG(22:0/16:1(9Z)/0:0); Dihydroxyacetone phosphate; Docosanoyl-CoA; Glycerol 3-phosphate; Hydrogen Ion; LysoPA(22:0/0:0); NAD; NADH; Osbondoyl-CoA; PA(22:0/16:1(9Z)); Palmitoleyl-CoA; Phosphate; TG(22:0/16:1(9Z)/22:5(4Z,7Z,10Z,13Z,16Z)); Water